Pathway: Novobiocin biosynthesis - Sphingobacterium sp. 21
KEGG pathway shg00401
Organism: Sphingobacterium sp. 21 (Prokaryotes > Bacteria > Bacteroidota > Sphingobacterium)
The steps and any description are KEGG's general ones. This genome's genes are matched to them by orthology.
Class: Metabolism > Biosynthesis of other secondary metabolites

Reactions
  L-Tyrosine <=> 3-(4-Hydroxyphenyl)pyruvate. L-Tyrosine + 2-Oxoglutarate <=> 3-(4-Hydroxyphenyl)pyruvate + L-Glutamate (R00734, EC 2.6.1.1, 2.6.1.9). Catalysed by aspartate aminotransferase: Sph21_3216, Sph21_3987; histidinol-phosphate aminotransferase: Sph21_5144.
  Prephenate => 3-(4-Hydroxyphenyl)pyruvate. Prephenate + NAD+ <=> 3-(4-Hydroxyphenyl)pyruvate + CO2 + NADH + H+ (R01728, EC 1.3.1.12). Catalysed by prephenate dehydrogenase: Sph21_1605.
